One subsystem of Gut microbiome atlas model msp_0498, a genome-scale metabolic model of Ruminococcus sp. CAG:488 (metagenomic species pangenome msp_0498): 3 reactions.
The model file names no subsystems; reactions are grouped by the subsystem or pathway that their identifiers have in BiGG, VMH, KEGG or MetaCyc, so a group may be only a fragment of its pathway.

- L-Alanine <=> D-Alanine in the cytosol. L-Alanine racemase (EC 5.1.1.1), no gene assigned.
- ATP + 2 D-Alanine => ADP + Phosphate + H+ + Ala-Ala in the cytosol. D-AlanineD-Alanine ligase (ADP-forming) (EC 6.3.2.4), no gene assigned.
- ATP + D-Alanine + (Ribitol phosphate)n <=> PPi + AMP + O-D-Alanyl-poly(ribitol phosphate) in the cytosol. D-Alanine:poly(ribitol phosphate) ligase (AMP-forming) (EC 6.1.1.13), no gene assigned.

Subsystem: D-Alanine metabolism